# Cardiolipin Biosynthesis CL(16:0/18:0/18:1(9Z)/18:3(9Z,12Z,15Z)) (SMP0080960, PW081976)

Organism: Arabidopsis thaliana
Category: Metabolite Pathway / Metabolic

## Description
Cardiolipin (CL) is an important component of the inner mitochondrial membrane, and it is essential for the optimal function of numerous enzymes that are involved in mitochondrial energy metabolism (Wikipedia). Cardiolipin biosynthesis occurs mainly in the mitochondria. All membrane-localized enzymes are coloured dark green in the image. First, dihydroxyacetone phosphate (or glycerone phosphate) from glycolysis is used by the chloroplastic enzyme glycerol-3-phosphate dehydrogenase [NAD(+)] to synthesize sn-glycerol 3-phosphate. Second, the mitochondrial enzyme glycerol-3-phosphate acyltransferase esterifies an acyl-group to the sn-1 position of sn-glycerol 3-phosphate to form 1-acyl-sn-glycerol 3-phosphate (lysophosphatidic acid or LPA). Third, the enzyme 1-acyl-sn-glycerol-3-phosphate acyltransferase converts LPA into phosphatidic acid (PA or 1,2-diacyl-sn-glycerol 3-phosphate) by esterifying an acyl-group to the sn-2 position of the glycerol backbone. PA is then transferred to the inner mitochondrial membrane to continue cardiolipin synthesis. Fourth, magnesium-dependent phosphatidate cytidylyltransferase catalyzes the conversion of PA into CDP-diacylglycerol. Fifth, CDP-diacylglycerol--glycerol-3-phosphate 3-phosphatidyltransferase synthesizes phosphatidylglycerophosphate (PGP). Sixth, phosphatidylglycerophosphatase and protein-tyrosine phosphatase dephosphorylates PGP to form phosphatidylglycerol (PG). Last, cardiolipin synthase catalyzes the synthesis of cardiolipin by transferring a phosphatidyl group from a second CDP-diacylglycerol to PG. It requires a divalent metal cation cofactor.

## Reactions
1. NADH + Dihydroxyacetone phosphate + Hydrogen Ion => NAD + Glycerol 3-phosphate; catalyst: Glycerol-3-phosphate dehydrogenase [NAD(+)], chloroplastic (DHAPRD)
2. Palmityl-CoA + Glycerol 3-phosphate => Coenzyme A + LPA(16:0/0:0); catalyst: glycerol-3-phosphate acyltransferase 1 (GPAT1)
3. Stearoyl-CoA + LPA(16:0/0:0) => Coenzyme A + PA(16:0/18:0); catalyst: 1-acyl-sn-glycerol-3-phosphate acyltransferase 3 (LPAT3)
4. Transport: PA(16:0/18:0) [Mitochondrial Outer Membrane] => PA(16:0/18:0) [Mitochondrial Inner Membrane]
5. Cytidine triphosphate + PA(16:0/18:0) => CDP-DG(16:0/18:0) + Pyrophosphate; catalyst: Phosphatidate cytidylyltransferase 1 (CDS1); EC 2.7.7.41
6. CDP-DG(16:0/18:0) + Glycerol 3-phosphate => Cytidine monophosphate + PGP(16:0/18:0); catalyst: CDP-diacylglycerol--glycerol-3-phosphate 3-phosphatidyltransferase 1, chloroplastic (PGP1); EC 2.7.8.5
7. Water + PGP(16:0/18:0) => PG(16:0/18:0) + Phosphate; catalyst: Putative dual specificity protein phosphatase DSP8 (AT2G35680)
8. CDP-DG(18:1(9Z)/18:3(9Z,12Z,15Z)) + PG(16:0/18:0) => Cytidine monophosphate + CL(16:0/18:0/18:1(9Z)/18:3(9Z,12Z,15Z)); catalyst: Cardiolipin synthase (CMP-forming), mitochondrial (CLS)

## Linked pathways
Glycolysis via Dihydroxyacetone phosphate

## Proteins
Cardiolipin synthase (CMP-forming), mitochondrial (CLS, Q93YW7); Phosphatidate cytidylyltransferase 1 (CDS1, O04928); 1-acyl-sn-glycerol-3-phosphate acyltransferase 3 (LPAT3, Q9SYC8); Putative dual specificity protein phosphatase DSP8 (AT2G35680, Q9ZQP1); glycerol-3-phosphate acyltransferase 1 (GPAT1, Q9SHJ5); CDP-diacylglycerol--glycerol-3-phosphate 3-phosphatidyltransferase 1, chloroplastic (PGP1, O80952); Glycerol-3-phosphate dehydrogenase [NAD(+)] 1, chloroplastic (DHAPRD, Q9SCX9)

## Metabolites
CDP-DG(16:0/18:0); CDP-DG(18:1(9Z)/18:3(9Z,12Z,15Z)); CL(16:0/18:0/18:1(9Z)/18:3(9Z,12Z,15Z)); Coenzyme A; Cytidine monophosphate; Cytidine triphosphate; Dihydroxyacetone phosphate; Glycerol 3-phosphate; Hydrogen Ion; LPA(16:0/0:0); NAD; NADH; PA(16:0/18:0); PG(16:0/18:0); PGP(16:0/18:0); Palmityl-CoA; Phosphate; Pyrophosphate; Stearoyl-CoA; Water

## References
PMID 22409430, PMID 22303259, PMID 9628582, PMID 27862469, PMID 14593172, PMID 12897259, PMID 11130712, PMID 14993207, PMID 9085581, PMID 12068104, PMID 10617197